One subsystem of Path2Models BMID000000141555, a genome-scale metabolic model of Staphylococcus aureus (strain MRSA252): 1 reaction and 6 genes.
The model assigns no subsystems; reactions are grouped by the KEGG pathway of their KEGG reaction, so a group may be only a fragment of its pathway. Arrows are two-way because the pipeline did not curate directions.

reaction | equation | compartment | EC | gene rule | PMID
Acetyl-CoA:carbon-dioxide ligase (ADP-forming) | H(+) + malonyl-CoA(5-) + ADP + phosphate ⇌ acetyl-CoA(4-) + ATP + bicarbonate | intracellular | 6.4.1.2 | SAR1604 or SAR1605 or SAR1685 or SAR1686 or SAR1778 or SAR1779 | -

Subsystem: Aflatoxin biosynthesis